A KEGG organism pathway
Organism: Saccharolobus islandicus M.14.25 (Prokaryotes > Archaea > Thermoproteota > Saccharolobus)
The steps and any description are KEGG's general ones. This genome's genes are matched to them by orthology.

Reaction sequence 1 (genes listed for only part of it):
1. D-Glucose 1-phosphate => ADP-glucose. Reaction R00948. No gene is listed for this step.
2. ADP-glucose => Amylose. ADP-glucose + Amylose <=> ADP + Amylose (R02421, EC 2.4.1.21). Catalysed by starch synthase: M1425_1232.
3. Amylose => Starch. Reaction R02110. No gene is listed for this step.
4. Starch => Maltodextrin. Starch + n H2O <=> (n+1) Maltodextrin (R11261, EC 3.2.1.68). Catalysed by isoamylase: M1425_0478.
5. Maltodextrin <=> 1-alpha-D-[(1->4)-alpha-D-Glucosyl](n-1)-alpha-D-glucopyranoside (R01824, EC 5.4.99.15). Catalysed by (1->4)-alpha-D-glucan 1-alpha-D-glucosylmutase: M1425_0479.
6. 1-alpha-D-[(1->4)-alpha-D-Glucosyl](n-1)-alpha-D-glucopyranoside => alpha,alpha-Trehalose. 1-alpha-D-[(1->4)-alpha-D-Glucosyl](n-1)-alpha-D-glucopyranoside + H2O <=> alpha,alpha-Trehalose + Maltodextrin (R11256, EC 3.2.1.141). Catalysed by maltooligosyltrehalose trehalohydrolase: M1425_0477.

Further reactions:
D-Glucose 1-phosphate => UDP-glucose. UTP + D-Glucose 1-phosphate <=> Diphosphate + UDP-glucose (R00289, EC 2.7.7.9). Catalysed by UTP--glucose-1-phosphate uridylyltransferase: M1425_0645.
Starch => D-Glucose 1-phosphate. Starch + Orthophosphate <=> Amylose + D-Glucose 1-phosphate (R02111, EC 2.4.1.1). Catalysed by glycogen phosphorylase: M1425_0396.
D-Glucose + ADP-glucose => alpha,alpha-Trehalose. ADP-glucose + D-Glucose <=> alpha,alpha-Trehalose + ADP (R08946, EC 2.4.1.245). Catalysed by trehalose synthase: M1425_2703.
alpha,alpha-Trehalose => D-Glucose. alpha,alpha-Trehalose + H2O <=> 2 D-Glucose (R00010, EC 3.2.1.28). Catalysed by alpha,alpha-trehalase: M1425_2571, M1425_2582.
D-Glucose + UDP-glucose => alpha,alpha-Trehalose. UDP-glucose + D-Glucose <=> alpha,alpha-Trehalose + UDP (R11306, EC 2.4.1.245). Catalysed by trehalose synthase: M1425_2703.
Starch => D-Glucose. Starch + H2O <=> D-Glucose + Starch (R01790, EC 3.2.1.3). Catalysed by glucoamylase: M1425_0261.
Starch <=> Dextrin + Maltose (R02112, EC 3.2.1.1). Catalysed by alpha-amylase: M1425_1231.
Maltose => D-Glucose. Maltose + H2O <=> 2 D-Glucose (R00028, EC 3.2.1.20). Catalysed by alpha-glucosidase: M1425_2307.
Dextrin => D-Glucose. Dextrin + H2O <=> D-Glucose + Dextrin (R01791, EC 3.2.1.3). Catalysed by glucoamylase: M1425_0261.
Maltodextrin => Maltose. Maltodextrin + H2O <=> Maltose (R11262, EC 3.2.1.1). Catalysed by alpha-amylase: M1425_1231.
Sucrose => D-Glucose + D-Fructose. Sucrose + H2O <=> D-Fructose + D-Glucose (R00801, EC 3.2.1.20). Catalysed by alpha-glucosidase: M1425_2307.

Compounds on the reference map, across all species:
UDP-glucose; D-Glucose; D-Fructose 6-phosphate; Sucrose; D-Glucose 6-phosphate; D-Fructose; D-Glucose 1-phosphate; Cellobiose; Maltose; Isomaltose; Starch; Dextran; GDP-glucose; ADP-glucose; CDP-glucose; beta-D-Glucose 1-phosphate; alpha,alpha'-Trehalose 6-phosphate; Amylose; Dextrin; Cellulose; beta-D-Glucoside; 1,3-beta-D-Glucan; Cyclomaltodextrin; alpha,alpha-Trehalose; alpha-D-Glucose 1,6-bisphosphate; Levanbiose; Cellodextrin; Maltodextrin; Sucrose 6'-phosphate; Maltose 6'-phosphate; (2,1-beta-D-Fructosyl)n; 6-Phospho-beta-D-glucosyl-(1,4)-D-glucose; 3-Ketosucrose; Levan; 1-alpha-D-[(1->4)-alpha-D-Glucosyl](n-1)-alpha-D-glucopyranoside; Sucrose 6-phosphate; alpha-Maltose 1-phosphate

Name of this pathway: Starch and sucrose metabolism - Saccharolobus islandicus M.14.25
KEGG pathway sia00500
Class: Metabolism > Carbohydrate metabolism

Related pathways:
Glycolysis / Gluconeogenesis; Amino sugar and nucleotide sugar metabolism
